One subsystem of Path2Models BMID000000141504, a genome-scale metabolic model of Francisella tularensis subsp. holarctica (strain OSU18): 31 reactions and 22 genes.
The model assigns no subsystems; reactions are grouped by the KEGG pathway of their KEGG reaction, so a group may be only a fragment of its pathway. Arrows are two-way because the pipeline did not curate directions.

1. D-fructose-1,6-bisphosphate D-glyceraldehyde-3-phosphate-lyase (glycerone-phosphate-forming), EC 4.1.2.13
   D-fructofuranose 1,6-bisphosphate(4-) <=> D-glyceraldehyde 3-phosphate + glycerone phosphate  (intracellular)
   Genes: FTH_1124

2. D-glyceraldehyde-3-phosphate:NAD+ oxidoreductase (phosphorylating), EC 1.2.1.12, 1.2.1.13, 1.2.1.59
   H(+) + NADH(2-) + 3-phosphonato-D-glyceroyl phosphate(4-) <=> D-glyceraldehyde 3-phosphate + NAD(+) + phosphate  (intracellular)
   Genes: FTH_1121

3. D-glyceraldehyde-3-phosphate aldose-ketose-isomerase, EC 5.3.1.1
   glycerone phosphate <=> D-glyceraldehyde 3-phosphate  (intracellular)
   Genes: FTH_1716

4. D-glyceraldehyde-3-phosphate:NADP+ oxidoreductase (phosphorylating), EC 1.2.1.13, 1.2.1.59
   H(+) + 3-phosphonato-D-glyceroyl phosphate(4-) + NADPH <=> NADP(+) + D-glyceraldehyde 3-phosphate + phosphate  (intracellular)
   Genes: FTH_1121

5. enzyme N6-(dihydrolipoyl)lysine:NAD+ oxidoreductase, EC 1.8.1.4
   H(+) + NADH(2-) + Enzyme N6-(lipoyl)lysine <=> dihydrolipoylprotein + NAD(+)  (intracellular)
   Genes: FTH_0312 or FTH_1719 or FTH_1720 or FTH_0310 or FTH_0311

6. acetyl-CoA:enzyme N6-(dihydrolipoyl)lysine S-acetyltransferase, EC 2.3.1.12
   dihydrolipoylprotein + acetyl-CoA(4-) <=> CoA + [Dihydrolipoyllysine-residue acetyltransferase] S-acetyldihydrolipoyllysine  (intracellular)
   Genes: FTH_0311 or FTH_0310 or FTH_0312

7. R03270, EC 1.2.4.1
   H(+) + [Dihydrolipoyllysine-residue acetyltransferase] S-acetyldihydrolipoyllysine + Thiamine diphosphate <=> 2-Hydroxyethyl-ThPP + Enzyme N6-(lipoyl)lysine  (intracellular)
   Genes: FTH_0310 or FTH_0311 or FTH_0312

8. pyruvate:thiamin diphosphate acetaldehydetransferase (decarboxylating), EC 1.2.4.1, 2.2.1.6, 4.1.1.1
   H(+) + H(+) + pyruvate + Thiamine diphosphate <=> CO(2) + 2-Hydroxyethyl-ThPP  (intracellular)
   Genes: FTH_0310 or FTH_0895 or FTH_0311 or FTH_0312

9. ATP:oxaloacetate carboxy-lyase (transphosphorylating;phosphoenolpyruvate-forming), EC 4.1.1.49
   CO(2) + ADP + phosphoenolpyruvate <=> ATP + oxaloacetate  (intracellular)
   Genes: FTH_1563

10. GTP:oxaloacetate carboxy-lyase (adding GTP;phosphoenolpyruvate-forming), EC 4.1.1.32
   H(+) + oxaloacetate + GTP <=> CO(2) + GDP(2-) + phosphoenolpyruvate  (intracellular)
   Genes: FTH_1563

11. pyruvate:ferredoxin 2-oxidoreductase (CoA-acetylating), EC 1.2.7.-, 1.2.7.1
   H(+) + CO(2) + reduced ferredoxin + acetyl-CoA(4-) <=> CoA + oxidized ferredoxin + pyruvate  (intracellular)
   Genes: FTH_0310 or FTH_0311 or FTH_0312

12. ATP:pyruvate 2-O-phosphotransferase, EC 2.7.1.40
   pyruvate + ATP <=> H(+) + ADP + phosphoenolpyruvate  (intracellular)
   Genes: FTH_1123 or FTH_1282

13. 2-phospho-D-glycerate hydro-lyase (phosphoenolpyruvate-forming), EC 4.2.1.11
   H2O + phosphoenolpyruvate <=> 2-phospho-D-glycerate  (intracellular)
   Genes: FTH_1477

14. 2-Phospho-D-glycerate 2,3-phosphomutase, EC 5.4.2.1, 5.4.2.4
   3-phospho-D-glycerate <=> 2-phospho-D-glycerate  (intracellular)
   Genes: FTH_1444

15. ITP:oxaloacetate carboxy-lyase (adding ITP; phosphoenolpyruvate-forming), EC 4.1.1.32, 4.1.1.49
   H(+) + CO(2) + phosphoenolpyruvate + IDP <=> ITP(3-) + oxaloacetate  (intracellular)
   Genes: FTH_1563

16. (S)-Lactate:NAD+ oxidoreductase, EC 1.1.1.27
   H(+) + NADH(2-) + pyruvate <=> (S)-lactate + NAD(+)  (intracellular)
   Genes: FTH_0209 or FTH_0948

17. D-Fructose-1,6-bisphosphate 1-phosphohydrolase, EC 3.1.3.11
   H2O + D-fructofuranose 1,6-bisphosphate(4-) <=> beta-D-fructofuranose 6-phosphate(2-) + phosphate  (intracellular)
   Genes: FTH_1638

18. alpha-D-Glucose 6-phosphate ketol-isomerase, EC 5.3.1.9
   beta-D-fructofuranose 6-phosphate(2-) <=> alpha-D-glucose 6-phosphate(2-)  (intracellular)
   Genes: FTH_1430

19. alpha-D-Glucose 1-phosphate 1,6-phosphomutase, EC 5.4.2.10, 5.4.2.2, 5.4.2.5, 5.4.2.6, 5.4.2.8
   alpha-D-glucose 6-phosphate(2-) <=> alpha-D-glucose 1-phosphate(2-)  (intracellular)
   Genes: FTH_0482

20. alpha-D-Glucose 6-phosphate ketol-isomerase, EC 5.1.3.15, 5.3.1.9
   alpha-D-glucose 6-phosphate(2-) <=> beta-D-glucose 6-phosphate(2-)  (intracellular)
   Genes: FTH_1430

21. D-glucose-6-phosphate aldose-ketose-isomerase, EC 5.3.1.9
   beta-D-fructofuranose 6-phosphate(2-) <=> beta-D-glucose 6-phosphate(2-)  (intracellular)
   Genes: FTH_1430

22. ATP:beta-D-glucose 6-phosphotransferase, EC 2.7.1.1, 2.7.1.2
   H(+) + beta-D-glucose 6-phosphate(2-) + ADP <=> beta-D-glucose + ATP  (intracellular)
   Genes: FTH_0396 or FTH_1250

23. Polyphosphate:D-glucose 6-phosphotransferase, EC 2.7.1.63
   beta-D-glucose + an oligophosphate <=> an oligophosphate + beta-D-glucose 6-phosphate(2-)  (intracellular)
   Genes: FTH_0396 or FTH_1250

24. Polyphosphate:D-glucose 6-phosphotransferase, EC 2.7.1.63
   an oligophosphate + alpha-D-glucose <=> an oligophosphate + alpha-D-glucose 6-phosphate(2-)  (intracellular)
   Genes: FTH_0396 or FTH_1250

25. ATP:alpha-D-glucose 6-phosphotransferase, EC 2.7.1.1, 2.7.1.2
   H(+) + alpha-D-glucose 6-phosphate(2-) + ADP <=> ATP + alpha-D-glucose  (intracellular)
   Genes: FTH_0396 or FTH_1250

26. alpha-D-Glucose 6-phosphate phosphohydrolase, EC 3.1.3.9
   H2O + alpha-D-glucose 6-phosphate(2-) <=> phosphate + alpha-D-glucose  (intracellular)
   Genes: FTH_0396 or FTH_1250

27. ADP:D-glucose 6-phosphotransferase, EC 2.7.1.147
   H(+) + AMP + alpha-D-glucose 6-phosphate(2-) <=> ADP + alpha-D-glucose  (intracellular)
   Genes: FTH_0396 or FTH_1250

28. ADP:D-glucose 6-phosphotransferase, EC 2.7.1.147
   H(+) + AMP + beta-D-glucose 6-phosphate(2-) <=> beta-D-glucose + ADP  (intracellular)
   Genes: FTH_0396 or FTH_1250

29. ATP:D-fructose-6-phosphate 1-phosphotransferase, EC 2.7.1.11
   H(+) + D-fructofuranose 1,6-bisphosphate(4-) + ADP <=> ATP + beta-D-fructofuranose 6-phosphate(2-)  (intracellular)
   Genes: FTH_1638

30. ADP:D-fructose-6-phosphate 1-phosphotransferase, EC 2.7.1.146
   H(+) + AMP + D-fructofuranose 1,6-bisphosphate(4-) <=> ADP + beta-D-fructofuranose 6-phosphate(2-)  (intracellular)
   Genes: FTH_1638

31. ATP:3-phospho-D-glycerate 1-phosphotransferase, EC 2.7.2.3
   3-phosphonato-D-glyceroyl phosphate(4-) + ADP <=> 3-phospho-D-glycerate + ATP  (intracellular)
   Genes: FTH_1122

Genes: FTH_1124, FTH_0310, FTH_0895, FTH_0311, FTH_0312, FTH_1123, FTH_1282, FTH_1477, FTH_1444, FTH_1121, FTH_1716, FTH_1638, FTH_1430, FTH_0482, FTH_0396, FTH_1250, FTH_1719, FTH_1720, FTH_1122, FTH_1563, FTH_0209, FTH_0948

Subsystem: Glycolysis / Gluconeogenesis